Transport  Mitochondrial in Saccharomyces cerevisiae S288C
Subsystem of iMM904 (lolmomarchal/BMI_206_project), a genome-scale metabolic model of Saccharomyces cerevisiae S288C. It holds 121 reactions and 21 genes.

- 7-phospho-2-dehydro-3-deoxy-D-arabino-heptonate [cytosol] <-> 7-phospho-2-dehydro-3-deoxy-D-arabino-heptonate [mitochondrion]. 2 Dehydro 3 deoxy D arabino heptonate7 phohsphate mitochondrial transport via diffusion, no gene assigned.
- 2-dehydropantoate [cytosol] <-> 2-dehydropantoate [mitochondrion]. 2 Dehydropantoate mitochondrial transport, no gene assigned.
- 2-methylbutanal [cytosol] <-> 2-methylbutanal [mitochondrion]. 2 Methylbutanal transport mitochondrial, no gene assigned.
- 2-methylbutan-1-ol [cytosol] <-> 2-methylbutan-1-ol [mitochondrion]. 2 methyl 1 butanol transport mitochondrial, no gene assigned.
- isobutyraldehyde [cytosol] <-> isobutyraldehyde [mitochondrion]. 2 methylpropanal transport mitochondrial, no gene assigned.
- 2-oxobutanoate [cytosol] <-> 2-oxobutanoate [mitochondrion]. 2obut transporter mitochondrial, no gene assigned.
- 2-oxoadipate(2-) [mitochondrion] -> 2-oxoadipate(2-) [cytosol]. 2 oxoadipate transport out of mitochondria via diffusion, no gene assigned.
- 2-phenylethanol [mitochondrion] <-> 2-phenylethanol [cytosol]. 2 phenylethanol reversible transport mitochondrial, no gene assigned.
- (2S)-2-isopropylmalate(2-) [cytosol] <-> (2S)-2-isopropylmalate(2-) [mitochondrion]. 2 Isopropylmalate transport diffusion mitochondrial, no gene assigned.
- (2S)-2-isopropyl-3-oxosuccinate(2-) [cytosol] <-> (2S)-2-isopropyl-3-oxosuccinate(2-) [mitochondrion]. 3 Carboxy 4 methyl 2 oxopentanoate transport diffusion mitochondrial, no gene assigned.
- 3-hexaprenyl-4,5-dihydroxybenzoate [cytosol] <-> 3-hexaprenyl-4,5-dihydroxybenzoate [mitochondrion]. 3 Hexaprenyl 4 5 dihydroxybenzoate transport mitochondrial, no gene assigned.
- 3-methylbutanal [cytosol] <-> 3-methylbutanal [mitochondrion]. 3 methylbutanal transport mitochondrial, no gene assigned.
- 3-methyl-2-oxobutanoate [cytosol] <-> 3-methyl-2-oxobutanoate [mitochondrion]. 3 methyl 2 oxobutanoate transport diffusion mitochondrial, no gene assigned.
- (S)-3-methyl-2-oxovalerate [cytosol] <-> (S)-3-methyl-2-oxovalerate [mitochondrion]. 3 Methyl 2 oxopentanoate transport diffusion mitochondrial, no gene assigned.
- 3 Hexaprenyl 4 hydroxybenzoate [cytosol] <-> 3 Hexaprenyl 4 hydroxybenzoate [mitochondrion]. 3 Octaprenyl 4 hydroxybenzoate mitochondrial transport, no gene assigned.
- 4-ammoniobutanal [cytosol] <-> 4-ammoniobutanal [mitochondrion]. 4 aminobutanal mitochondrial transport via diffusion, no gene assigned.
- gamma-aminobutyric acid [cytosol] <-> gamma-aminobutyric acid [mitochondrion]. 4 aminobutanoate mitochondrial transport via diffusion, no gene assigned.
- 4-aminobenzoate [cytosol] <-> 4-aminobenzoate [mitochondrion]. 4 Aminobenzoate mitochondrial transport via diffusion, no gene assigned.
- 4-hydroxy-2-oxoglutarate(2-) [cytosol] <-> 4-hydroxy-2-oxoglutarate(2-) [mitochondrion]. 4 hydroxy 2 oxoglutarate mitochondrial transport via diffusion, no gene assigned.
- 4-hydroxybenzoate [cytosol] <-> 4-hydroxybenzoate [mitochondrion]. 4 Hydroxybenzoate mitochondrial transport, no gene assigned.
- trans-4-hydroxy-L-proline zwitterion [cytosol] <-> trans-4-hydroxy-L-proline zwitterion [mitochondrion]. trans 4 hydroxy L proline mitochondrial transport via diffusion, no gene assigned.
- 5-aminolevulinic acid [cytosol] <-> 5-aminolevulinic acid [mitochondrion]. 5 Aminolevulinate mitochondrial transport, no gene assigned.
- acetaldehyde [mitochondrion] <-> acetaldehyde [cytosol]. acetaldehyde mitochondrial diffusion, no gene assigned.
- O-acetyl-L-carnitine [cytosol] -> O-acetyl-L-carnitine [mitochondrion]. O acetylcarnintine transport into mitochondria via diffusion, no gene assigned.
- acetate [cytosol] <-> acetate [mitochondrion]. acetate transport mitochondrial, no gene assigned.
- adenine [cytosol] <-> adenine [mitochondrion]. adenine reversible transport mitochondria, no gene assigned.
- S-adenosyl-L-homocysteine zwitterion [cytosol] <-> S-adenosyl-L-homocysteine zwitterion [mitochondrion]. S adenosyl L homocysteine reversible transport mitochondrial, no gene assigned.
- L-alanine [mitochondrion] -> L-alanine [cytosol]. Alanine transport from mitochondia to cytoplasm, no gene assigned.
- (S)-S-adenosyl-L-methionine [cytosol] <-> (S)-S-adenosyl-L-methionine [mitochondrion]. S Adenosyl L methionine reversible transport mitochondrial, encoded by PET8 [YNL003C].
- citrate(3-) [cytosol] + phosphonatoenolpyruvate [mitochondrion] <-> phosphonatoenolpyruvate [cytosol] + citrate(3-) [mitochondrion]. citrate transport mitochondrial, encoded by CTP1 [YBR291C].
- citrate(3-) [cytosol] + (S)-malate(2-) [mitochondrion] <-> (S)-malate(2-) [cytosol] + citrate(3-) [mitochondrion]. citrate transport mitochondrial, encoded by CTP1 [YBR291C] or unknown gene.
- citrate(3-) [cytosol] + isocitrate(3-) [mitochondrion] <-> isocitrate(3-) [cytosol] + citrate(3-) [mitochondrion]. citrate transport mitochondrial, encoded by CTP1 [YBR291C].
- (S)-malate(2-) [cytosol] + phosphate [mitochondrion] <-> phosphate [cytosol] + (S)-malate(2-) [mitochondrion]. malate transport mitochondrial, encoded by DIC1 [YLR348C].
- CO2 [cytosol] <-> CO2 [mitochondrion]. CO2 transport diffusion mitochondrial, no gene assigned.
- coenzyme A(4-) [cytosol] -> coenzyme A(4-) [mitochondrion]. CoA transporter mitochondrial irreversible, encoded by LEU5 [YHR002W].
- O-acetyl-L-carnitine [cytosol] + (R)-carnitine [mitochondrion] -> (R)-carnitine [cytosol] + O-acetyl-L-carnitine [mitochondrion]. carnithine acetylcarnithine carrier mitochondrial, encoded by CRC1 [YOR100C].
- (R)-carnitine [mitochondrion] -> (R)-carnitine [cytosol]. L carnitine transport out of mitochondria via diffusion, no gene assigned.
- glycerone phosphate(2-) [mitochondrion] -> glycerone phosphate(2-) [cytosol]. dihydroxyacetone phosphate transport mitochondrial, no gene assigned.
- dihydrofolate(2-) [cytosol] <-> dihydrofolate(2-) [mitochondrion]. dihydrofolate reversible mitochondrial transport, no gene assigned.
- Dihydroneopterin [cytosol] <-> Dihydroneopterin [mitochondrion]. dhnpt mitochondrial transport, no gene assigned.
- 7,8-dihydropteroate [cytosol] <-> 7,8-dihydropteroate [mitochondrion]. Dihydropteroate mitochondrial transport via diffusion, no gene assigned.
- L erythro 4 Hydroxyglutamate [cytosol] <-> L erythro 4 Hydroxyglutamate [mitochondrion]. L erythro 4 hydroxyglutamate mitochondrial transport via diffusion, no gene assigned.
- D-erythrose 4-phosphate(2-) [cytosol] <-> D-erythrose 4-phosphate(2-) [mitochondrion]. D erythrose 4 phosphate mtiochondrial transport via diffusion, no gene assigned.
- ethanol [cytosol] <-> ethanol [mitochondrion]. ethanol transport to mitochondria diffusion, no gene assigned.
- Dodecanoyl ACP n C120ACP [mitochondrion] -> Dodecanoyl ACP n C120ACP [cytosol]. fatty acyl ACP mitochondrial transport, no gene assigned.
- Myristoyl ACP n C140ACP [mitochondrion] -> Myristoyl ACP n C140ACP [cytosol]. fatty acyl ACP mitochondrial transport, no gene assigned.
- Cis tetradec 7 enoyl acyl carrier protein n C141 [mitochondrion] -> Cis tetradec 7 enoyl acyl carrier protein n C141 [cytosol]. fatty acyl ACP mitochondrial transport, no gene assigned.
- Palmitoyl ACP n C160ACP [mitochondrion] -> Palmitoyl ACP n C160ACP [cytosol]. fatty acyl ACP mitochondrial transport, no gene assigned.
- Cis hexadec 9 enoyl acyl carrier protein n C161 [mitochondrion] -> Cis hexadec 9 enoyl acyl carrier protein n C161 [cytosol]. fatty acyl ACP mitochondrial transport, no gene assigned.
- Octadecanoyl ACP n C180ACP [mitochondrion] -> Octadecanoyl ACP n C180ACP [cytosol]. fatty acyl ACP mitochondrial transport, no gene assigned.
- Cis octadec 11 enoyl acyl carrier protein n C181 [mitochondrion] -> Cis octadec 11 enoyl acyl carrier protein n C181 [cytosol]. fatty acyl ACP mitochondrial transport, no gene assigned.
- Octadecynoyl ACP n C182ACP [mitochondrion] -> Octadecynoyl ACP n C182ACP [cytosol]. fatty acyl ACP mitochondrial transport, no gene assigned.
- FAD [cytosol] + FMN [mitochondrion] -> FMN [cytosol] + FAD [mitochondrion]. FADFMN antiport, encoded by FLX1 [YIL134W].
- formate [mitochondrion] -> formate [cytosol]. formate mitochondrial transport, no gene assigned.
- 2-trans,6-trans-farnesyl diphosphate(3-) [cytosol] <-> 2-trans,6-trans-farnesyl diphosphate(3-) [mitochondrion]. farnesyl diphosphate transport mitochondrial, no gene assigned.
- (Z)-1,2-ethenediol [cytosol] <-> (Z)-1,2-ethenediol [mitochondrion]. glycoaldehyde mitochondrial transport, no gene assigned.
- L-glutamate(1-) [cytosol] + Hydroxide ion [mitochondrion] -> Hydroxide ion [cytosol] + L-glutamate(1-) [mitochondrion]. L glutamate transport into mitochondria via hydroxide ion antiport, no gene assigned.
- phosphate [cytosol] + Hydroxide ion [mitochondrion] <-> Hydroxide ion [cytosol] + phosphate [mitochondrion]. phosphate transport via hydroxide ion symport mitochondrial, encoded by PIC2 [YER053C].
- L-glutamate(1-) [cytosol] -> L-glutamate(1-) [mitochondrion]. Glutamate transport uniporter mitochondrial, encoded by AGC1 [YPR021C].
- sn-glycerol 3-phosphate(2-) [cytosol] -> sn-glycerol 3-phosphate(2-) [mitochondrion]. glycerol 3 phosphate shuttle, no gene assigned.
- guanine [cytosol] <-> guanine [mitochondrion]. guanine mitochondrial transport via diffusion, no gene assigned.
- H2O [cytosol] <-> H2O [mitochondrion]. H2O transport mitochondrial, no gene assigned.
- all-trans-hexaprenyl diphosphate(3-) [cytosol] <-> all-trans-hexaprenyl diphosphate(3-) [mitochondrion]. all trans hexaprenyl diphosphate transport mitochondrial, no gene assigned.
- (3S)-3-hydroxy-3-methylglutaryl-CoA(5-) [cytosol] <-> (3S)-3-hydroxy-3-methylglutaryl-CoA(5-) [mitochondrion]. Hydroxymethylglutaryl CoA reversible mitochondrial transport, no gene assigned.
- isoamylol [cytosol] <-> isoamylol [mitochondrion]. isoamyl alcohol transport mitochondrial, no gene assigned.
- isobutanol [cytosol] <-> isobutanol [mitochondrion]. isobutyl alcohol transport mitochondrial, no gene assigned.
- indol-3-ylacetaldehyde [cytosol] <-> indol-3-ylacetaldehyde [mitochondrion]. indole 3 acetaldehyde mitochondrial transport via diffusion, no gene assigned.
- L-isoleucine zwitterion [mitochondrion] -> L-isoleucine zwitterion [cytosol]. Isoleucine transport from mitochondria to cytosol, no gene assigned.
- indole-3-acetate [cytosol] <-> indole-3-acetate [mitochondrion]. indole 3 acetate mitochondrial transport via diffusion, no gene assigned.
- tryptophol [cytosol] <-> tryptophol [mitochondrion]. Tryptophol transport mitochondrial, no gene assigned.
- isopentenyl diphosphate(3-) [cytosol] <-> isopentenyl diphosphate(3-) [mitochondrion]. Isopentenyl diphosphate transport mitochondrial, no gene assigned.
- ammonium [cytosol] <-> ammonium [mitochondrion]. NH3 mitochondrial transport, no gene assigned.
- dioxygen [cytosol] <-> dioxygen [mitochondrion]. O2 transport diffusion, no gene assigned.
- Oxaloglutarate [cytosol] + 2-oxoglutarate(2-) [mitochondrion] <-> 2-oxoglutarate(2-) [cytosol] + Oxaloglutarate [mitochondrion]. 2 oxodicarboylate transporter mitochondrial, encoded by ODC1 [YPL134C] or ODC2 [YOR222W].
- phenylacetaldehyde [cytosol] <-> phenylacetaldehyde [mitochondrion]. Phenylacetaldehyde transport mitochondrial, no gene assigned.
- D-pantetheine 4'-phosphate(2-) [cytosol] <-> D-pantetheine 4'-phosphate(2-) [mitochondrion]. panthetheine 4 phosphate reversible mitochondrial transport, no gene assigned.
- (R)-pantoate [cytosol] <-> (R)-pantoate [mitochondrion]. pantothenate mitochondrial transport, no gene assigned.
- adenosine 3',5'-bismonophosphate(4-) [cytosol] <-> adenosine 3',5'-bismonophosphate(4-) [mitochondrion]. Adenosine 3 5 bisphosphate mitochondrial transport, no gene assigned.
- Phosphatidate yeast specific [cytosol] <-> Phosphatidate yeast specific [mitochondrion]. phosphatidate reversible transport mitochondrial yeast specific, no gene assigned.
- All trans Pentaprenyl diphosphate [cytosol] <-> All trans Pentaprenyl diphosphate [mitochondrion]. all trans Pentaprenyl diphosphate transport mitochondrial, no gene assigned.
- Phosphatidylethanolamine yeast specific [cytosol] <-> Phosphatidylethanolamine yeast specific [mitochondrion]. phosphatidylethanolamine mitochondrial transport yeast specific, no gene assigned.
- protoporphyrinogen(2-) [cytosol] <-> protoporphyrinogen(2-) [mitochondrion]. protoporphyrinogen IX mitochondrial transport, no gene assigned.
- L-proline [cytosol] <-> L-proline [mitochondrion]. L proline transport mitochondrial, no gene assigned.
- 5-O-phosphonato-alpha-D-ribofuranosyl diphosphate(5-) [cytosol] <-> 5-O-phosphonato-alpha-D-ribofuranosyl diphosphate(5-) [mitochondrion]. PRPP reversible transport mitochondrial, no gene assigned.
- Phosphatidylserine yeast specific [cytosol] <-> Phosphatidylserine yeast specific [mitochondrion]. phosphatidylserine mitochondrial transport yeast specific, no gene assigned.
- quinolinate(2-) [cytosol] <-> quinolinate(2-) [mitochondrion]. Quinolinate reversible mitochondrial transport, no gene assigned.
- riboflavin [cytosol] <-> riboflavin [mitochondrion]. Riboflavin reversible mitochondrial transport, no gene assigned.
- thiamine(1+) diphosphate(3-) [cytosol] -> thiamine(1+) diphosphate(3-) [mitochondrion]. Thiamine diphosphate transport mitochondria, encoded by TPC1 [YGR096W].
- 3-(4-hydroxyphenyl)pyruvate [cytosol] + hydron [cytosol] <-> 3-(4-hydroxyphenyl)pyruvate [mitochondrion] + hydron [mitochondrion]. 3 4 hydroxyphenyl pyruvate mitochondrial transport via proton symport, no gene assigned.
- L-argininium(1+) [cytosol] + hydron [cytosol] <-> L-argininium(1+) [mitochondrion] + hydron [mitochondrion]. arginine mitochondrial transport via proton symport, no gene assigned.
- L-asparagine [cytosol] + hydron [cytosol] <-> L-asparagine [mitochondrion] + hydron [mitochondrion]. asparagine mitochondrial transport via proton transport, no gene assigned.
- L-aspartate(1-) [cytosol] + hydron [cytosol] <-> L-aspartate(1-) [mitochondrion] + hydron [mitochondrion]. aspartate mitochondrial transport via proton symport, no gene assigned.
- L-glutamate(1-) [cytosol] + L-aspartate(1-) [mitochondrion] -> L-aspartate(1-) [cytosol] + L-glutamate(1-) [mitochondrion]. Aspartate glutamate transporter, encoded by AGC1 [YPR021C].
- hydron [cytosol] + (R)-lactate [cytosol] <-> hydron [mitochondrion] + (R)-lactate [mitochondrion]. D lactate transport mitochondrial, no gene assigned.
- glycine [cytosol] + hydron [cytosol] <-> glycine [mitochondrion] + hydron [mitochondrion]. glycine mitochondrial transport via proton symport, no gene assigned.
- guanosine [cytosol] + hydron [cytosol] <-> guanosine [mitochondrion] + hydron [mitochondrion]. guanosine mitochondrial transport via proton symport, no gene assigned.
- hydron [mitochondrion] + L-histidine zwitterion [mitochondrion] <-> hydron [cytosol] + L-histidine zwitterion [cytosol]. histidine mitochondrial transport via proton symport, no gene assigned.
- ADP(3-) [cytosol] + hydron [cytosol] + ATP(4-) [mitochondrion] -> ATP(4-) [cytosol] + ADP(3-) [mitochondrion] + hydron [mitochondrion]. ADPATP transporter mitochondrial, encoded by AAC3 [YBR085W] or PET9 [YBL030C] or AAC1 [YMR056C].
- hydron [cytosol] + L-lysinium(1+) [cytosol] <-> hydron [mitochondrion] + L-lysinium(1+) [mitochondrion]. Lysine mitochondrial transport via proton symport, no gene assigned.
- hydron [cytosol] + (S)-lactate [cytosol] <-> hydron [mitochondrion] + (S)-lactate [mitochondrion]. L lactate transport mitochondrial, no gene assigned.
- hydron [mitochondrion] + L-methionine [mitochondrion] <-> hydron [cytosol] + L-methionine [cytosol]. methionine mitochondrial transport via proton symport, no gene assigned.
- CTP(4-) [cytosol] + 2 hydron [cytosol] + cytidine 5'-monophosphate(2-) [mitochondrion] -> cytidine 5'-monophosphate(2-) [cytosol] + CTP(4-) [mitochondrion] + 2 hydron [mitochondrion]. CTPCMP antiport, encoded by RIM2 [YBR192W].
- hydron [cytosol] + NMN(-) [cytosol] <-> hydron [mitochondrion] + NMN(-) [mitochondrion]. NMN mitochondrial transport via proton symport, no gene assigned.
- hydron [cytosol] + oxaloacetate(2-) [cytosol] <-> hydron [mitochondrion] + oxaloacetate(2-) [mitochondrion]. oxaloacetate transport mitochondrial, encoded by OAC1 [YKL120W].
- hydron [cytosol] + L-ornithinium(1+) [mitochondrion] <-> L-ornithinium(1+) [cytosol] + hydron [mitochondrion]. ornithine mitochondrial transport via proton antiport, encoded by ORT1 [YOR130C].
- hydron [mitochondrion] + L-phenylalanine zwitterion [mitochondrion] <-> hydron [cytosol] + L-phenylalanine zwitterion [cytosol]. Phenylalanine mitochondrial transport via proton symport, no gene assigned.
- GTP(4-) [cytosol] + hydron [cytosol] + GDP(3-) [mitochondrion] -> GDP(3-) [cytosol] + GTP(4-) [mitochondrion] + hydron [mitochondrion]. GTPGDP translocase mitochondrial electroneutral, encoded by GGC1 [YDL198C].
- hydron [cytosol] + phosphate [cytosol] <-> hydron [mitochondrion] + phosphate [mitochondrion]. phosphate transporter mitochondrial, encoded by MIR1 [YJR077C].
- hydron [cytosol] + pyruvate [cytosol] <-> hydron [mitochondrion] + pyruvate [mitochondrion]. pyruvate mitochondrial transport via proton symport, no gene assigned.
- hydron [cytosol] + L-serine [cytosol] <-> hydron [mitochondrion] + L-serine [mitochondrion]. serine mitochondrial transport via proton symport, no gene assigned.
- hydron [cytosol] + L-threonine zwitterion [cytosol] <-> hydron [mitochondrion] + L-threonine zwitterion [mitochondrion]. threonine mitochondrial transport via proton symport, no gene assigned.
- hydron [cytosol] + L-tryptophan zwitterion [cytosol] <-> hydron [mitochondrion] + L-tryptophan zwitterion [mitochondrion]. tryptophan mitochondrial transport via proton symport, no gene assigned.
- hydron [cytosol] + L-tyrosine [cytosol] <-> hydron [mitochondrion] + L-tyrosine [mitochondrion]. tyrosine mitochondrial transport via proton symport, no gene assigned.
- hydron [cytosol] + L-valine zwitterion [cytosol] <-> hydron [mitochondrion] + L-valine zwitterion [mitochondrion]. Valine reversible mitochondrial transport via proton symport, no gene assigned.
- (R)-lactate [cytosol] + pyruvate [mitochondrion] <-> pyruvate [cytosol] + (R)-lactate [mitochondrion]. D lactatepyruvate antiport mitochondrial, no gene assigned.
- 2 hydron [cytosol] + UTP(4-) [cytosol] + uridine 5'-monophosphate(2-) [mitochondrion] -> uridine 5'-monophosphate(2-) [cytosol] + 2 hydron [mitochondrion] + UTP(4-) [mitochondrion]. UTPUMP antiport, encoded by RIM2 [YBR192W].
- Fe2 Fe [cytosol] -> Fe2 Fe [mitochondrion]. iron II uptake mitochondrial, no gene assigned.
- Fe2 Fe [mitochondrion] -> Fe2 Fe [cytosol]. iron II uptake mitochondrial, no gene assigned.
- fumarate(2-) [cytosol] + FADH2(2-) [mitochondrion] -> succinate(2-) [cytosol] + FAD [mitochondrion]. fumarate reductase cytosolicmitochondrial (EC 1.3.99.1), encoded by FRD1 [YEL047C].
- succinate(2-) [cytosol] + phosphate [mitochondrion] -> phosphate [cytosol] + succinate(2-) [mitochondrion]. succinate transport mitochondrial, encoded by DIC1 [YLR348C].
- succinate(2-) [cytosol] + fumarate(2-) [mitochondrion] -> fumarate(2-) [cytosol] + succinate(2-) [mitochondrion]. succinate fumarate transport mitochondrial, encoded by SFC1 [YJR095W] or DIC1 [YLR348C].

Genes: PET8, AGC1, AAC3, PET9, AAC1, CTP1, LEU5, CRC1, RIM2, FLX1, FRD1, GGC1, DIC1, OAC1, ORT1, ODC1, ODC2, MIR1, PIC2, SFC1, TPC1